Lysine metabolism in an organism or community that the file does not name
Subsystem of MYb121 (Mvgnu/glyclact), a genome-scale metabolic model of an organism or community that the file does not name. It holds 7 reactions and 8 genes.
The model file names no subsystems; reactions are grouped by the subsystem or pathway that their identifiers have in BiGG, VMH, KEGG or MetaCyc, so a group may be only a fragment of its pathway.

- L 2 Aminoadipate 6 semialdehyde + H2O + NAD+ → L 2 Aminoadipate + 2 H+ + NADH in the cytosol. L-aminoadipate-semialdehyde dehydrogenase (NADH) (EC 1.2.1.31), no gene assigned.
- 2 Oxoadipate + L-Glutamate ⇌ L 2 Aminoadipate + 2-Oxoglutarate in the cytosol. 2 aminoadipate transaminase (EC 2.6.1.39), encoded by IDEJOOOH_03901 or IDEJOOOH_04347.
- 5-Aminopentanoate + 2-Oxoglutarate ⇌ L-Glutamate + 5-Oxopentanoate in the cytosol. 5-aminopentanoate:2-oxoglutarate aminotransferase (EC 2.6.1.48), encoded by IDEJOOOH_04533.
- H2O + NAD+ + 5-Oxopentanoate ⇌ Glutarate + 2 H+ + NADH in the cytosol. Glutarate-semialdehyde:NAD+ oxidoreductase (EC 1.2.1.20), encoded by IDEJOOOH_00731 or IDEJOOOH_04148 or IDEJOOOH_04521.
- ATP + CoA + Glutarate → ADP + Glutaryl-CoA mitochondria + Phosphate in the cytosol. Glutaryl-CoA synthetase (EC 6.2.1.6), encoded by IDEJOOOH_01020.
- FAD + Glutaryl-CoA mitochondria + H+ → Crotonoyl-CoA + CO2 + FADH2 in the cytosol. Glutaryl-CoA dehydrogenase (citosol) (EC 1.3.8.6, 1.3.99.7), encoded by IDEJOOOH_00222.
- L-Lysine ⇌ D-Lysine in the cytosol. Lysine racemase (EC 5.1.1.5, 5.1.1.9), no gene assigned.

Genes: IDEJOOOH_03901, IDEJOOOH_04347, IDEJOOOH_04533, IDEJOOOH_01020, IDEJOOOH_00222, IDEJOOOH_00731, IDEJOOOH_04148, IDEJOOOH_04521